# Cardiolipin Biosynthesis CL(a-13:0/14:0/a-21:0/a-21:0) (SMP0230737)

Organism: Homo sapiens
Category: Metabolite Pathway / Metabolic

## Summary
Cardiolipin (CL) is an important component of the inner mitochondrial membrane where it constitutes about 20% of the total lipid composition. It is essential for the optimal function of numerous enzymes that are involved in mitochondrial energy metabolism (Wikipedia). Cardiolipin biosynthesis occurs mainly in the mitochondria, but there also exists an alternative synthesis route for CDP-diacylglycerol that takes place in the endoplasmic reticulum. This second route may supplement this pathway. All membrane-localized enzymes are coloured dark green in the image. First, dihydroxyacetone phosphate (or glycerone phosphate) from glycolysis is used by the cytosolic enzyme glycerol-3-phosphate dehydrogenase [NAD(+)] to synthesize sn-glycerol 3-phosphate. Second, the mitochondrial outer membrane enzyme glycerol-3-phosphate acyltransferase esterifies an acyl-group to the sn-1 position of sn-glycerol 3-phosphate to form 1-acyl-sn-glycerol 3-phosphate (lysophosphatidic acid or LPA). Third, the enzyme 1-acyl-sn-glycerol-3-phosphate acyltransferase converts LPA into phosphatidic acid (PA or 1,2-diacyl-sn-glycerol 3-phosphate) by esterifying an acyl-group to the sn-2 position of the glycerol backbone. PA is then transferred to the inner mitochondrial membrane to continue cardiolipin synthesis. Fourth, magnesium-dependent phosphatidate cytidylyltransferase catalyzes the conversion of PA into CDP-diacylglycerol. Fifth, CDP-diacylglycerol--glycerol-3-phosphate 3-phosphatidyltransferase synthesizes phosphatidylglycerophosphate (PGP). Sixth, phosphatidylglycerophosphatase and protein-tyrosine phosphatase dephosphorylates PGP to form phosphatidylglycerol (PG). Last, cardiolipin synthase catalyzes the synthesis of cardiolipin by transferring a phosphatidyl group from a second CDP-diacylglycerol to PG. It requires a divalent metal cation cofactor.

## Proteins
Glycerol-3-phosphate dehydrogenase [NAD(+)], cytoplasmic (GPD1, P21695); 1-Acyl-sn-glycerol-3-phosphate acyltransferase epsilon (AGPAT5, Q9NUQ2); Phosphatidate cytidylyltransferase 2 (CDS2, O95674); CDP-diacylglycerol--glycerol-3-phosphate 3-phosphatidyltransferase, mitochondrial (PGS1, Q32NB8); Phosphatidylglycerophosphatase and protein-tyrosine phosphatase 1 (PTPMT1, Q8WUK0); Cardiolipin synthase (CRLS1, Q9UJA2); Glycerol-3-phosphate acyltransferase

## Genes in the diagram
GPAM

## Metabolites
Anteisotridecanoyl-CoA; CDP-DG(a-21:0/a-21:0); Coenzyme A; Cytidine monophosphate; Cytidine triphosphate; Dihydroxyacetone phosphate; Glycerol 3-phosphate; Hydrogen Ion; LysoPA(a-13:0/0:0); NAD; NADH; PG(16:0/16:0); Phosphate; Pyrophosphate; Tetradecanoyl-CoA ; Water

## Reactions among these elements
1. Dihydroxyacetone phosphate + NADH => Glycerol 3-phosphate + NAD; enzyme: Glycerol-3-phosphate dehydrogenase [NAD(+)], cytoplasmic (GPD1)
2. Anteisotridecanoyl-CoA + Glycerol 3-phosphate => Coenzyme A + LysoPA(a-13:0/0:0); enzyme: Glycerol-3-phosphate acyltransferase (GPAM)

## References
PMID 16678169, PMID 21173190, PMID 22409430, PMID 18238778, PMID 16460752, PMID 24549054, PMID 7772607, PMID 14702039, PMID 17974005